One subsystem of Pseudomonas_fluorescens_SBW25_SEED_model (auz107/DS_Lab), a genome-scale metabolic model of Pseudomonas fluorescens: 11 reactions and 9 genes.
The model file names no subsystems; reactions are grouped by the subsystem or pathway that their identifiers have in BiGG, VMH, KEGG or MetaCyc, so a group may be only a fragment of its pathway.

reaction | equation | compartment | EC | gene rule | PMID
ATP:pyridoxal 5'-phosphotransferase | Pyridoxal + ATP <=> Pyridoxal phosphate + ADP | cytosol_0 | 2.7.1.35 | kb|g.392.peg.5499 | -
ATP:pyridoxal 5'-phosphotransferase | ATP + PM <=> Pyridoxamine phosphate + ADP | cytosol_0 | 2.7.1.35 | kb|g.392.peg.5499 | -
Pyridoxamine-5'-phosphate:oxygen oxidoreductase (deaminating) | H2O + Pyridoxamine phosphate + O2 => Pyridoxal phosphate + NH3 + H2O2 | cytosol_0 | 1.4.3.5 | kb|g.392.peg.911 | -
ATP:pyridoxal 5'-phosphotransferase | ATP + Pyridoxol <=> ADP + Pyridoxine phosphate | cytosol_0 | 2.7.1.35 | kb|g.392.peg.5499 | -
Pyridoxine 5-phosphate:oxygen oxidoreductase (deaminating) | O2 + Pyridoxine phosphate => Pyridoxal phosphate + H2O2 | cytosol_0 | 1.4.3.5 | kb|g.392.peg.911 | -
O-Phospho-4-hydroxy-L-threonine phospho-lyase (adding water) | H2O + 4-(Phosphonooxy)-threonine => 4-Hydroxy-L-threonine + H+ + Phosphate | cytosol_0 | 4.2.3.1 | kb|g.392.peg.1043 or kb|g.392.peg.4476 or kb|g.392.peg.4928 | -
D-erythrose 4-phosphate:NAD+ oxidoreductase | D-Erythrose4-phosphate + H2O + NAD => 2 H+ + NADH + 4-Phosphoerythronate | cytosol_0 | 1.2.1.72 | kb|g.392.peg.4022 | -
O-Phospho-4-hydroxy-L-threonine:2-oxoglutarate aminotransferase | 4-(Phosphonooxy)-threonine + 2-Oxoglutarate <=> 2-Oxo-3-hydroxy-4-phosphobutanoate + L-Glutamate | cytosol_0 | 2.6.1.52 | kb|g.392.peg.863 | -
NAD-dependent threonine 4-phosphate dehydrogenase | NAD + 4-(Phosphonooxy)-threonine <=> H+ + 2-Amino-3-oxo-4-phosphonooxybutyrate + NADH | cytosol_0 | 1.1.1.262 | kb|g.392.peg.5014 | -
rxn05116 | H+ + 2-Amino-3-oxo-4-phosphonooxybutyrate => CO2 + 3-Amino-2-oxopropyl phosphate | cytosol_0 | - | unknown gene | -
pyridoxine 5'-phosphate synthase | 1-deoxy-D-xylulose5-phosphate + 3-Amino-2-oxopropyl phosphate => 2 H+ + 2 H2O + Phosphate + Pyridoxine phosphate | cytosol_0 | 2.6.99.2 | kb|g.392.peg.629 | -

Subsystem: Vitamin B6 metabolism